modelKMX_Glucoseoxidase (edkerk/pcSecYeastSpecies): Reactions with no subsystem (part 95 of 106)
Organism: an organism or community that the file does not name
17130 reactions and 738 genes.

16225. r_KLMA_30512_peptide_translation
   665 ATP + 1330 H2O + 665 GTP + 20 Val-tRNA(Val) + 18 Ile-tRNA(Ile) + 32 Leu-tRNA(Leu) + 14 Trp-tRNA(Trp) + 9 Met-tRNA(Met) + 4 Cys-tRNA(Cys) + 7 His-tRNA(His) + 18 Tyr-tRNA(Tyr) + 17 Ala-tRNA(Ala) + 14 Asn-tRNA(Asn) + 11 Gln-tRNA(Gln) + 18 Gly-tRNA(Gly) + 18 Lys-tRNA(Lys) + 21 Phe-tRNA(Phe) + 12 Pro-tRNA(Pro) + 21 Ser-tRNA(Ser) + 9 Thr-tRNA(Thr) + 22 Asp-tRNA(Asp) + 19 s_0428 + 28 s_0748 -> 1330 H+ + 665 ADP + 1330 phosphate + 665 GDP + 20 tRNA(Val), cytoplasmic + 18 tRNA(Ile), cytoplasmic + 32 tRNA(Leu), cytoplasmic + 14 tRNA(Trp), cytoplasmic + 9 tRNA(Met), cytoplasmic + 4 tRNA(Cys), cytoplasmic + 7 tRNA(His), cytoplasmic + 18 tRNA(Tyr), cytoplasmic + 17 tRNA(Ala), cytoplasmic + 14 tRNA(Asn), cytoplasmic + 11 tRNA(Gln), cytoplasmic + 18 tRNA(Gly), cytoplasmic + 18 tRNA(Lys), cytoplasmic + 21 tRNA(Phe), cytoplasmic + 12 tRNA(Pro), cytoplasmic + 21 tRNA(Ser), cytoplasmic + 9 tRNA(Thr), cytoplasmic + 22 tRNA(Asp), cytoplasmic + 19 s_1583 + 28 s_1591 + KLMA 30512 peptide  (cytoplasm)

16226. r_KLMA_30519_peptide_translation
   1947 ATP + 3894 H2O + 1947 GTP + 76 Val-tRNA(Val) + 77 Ile-tRNA(Ile) + 116 Leu-tRNA(Leu) + 5 Trp-tRNA(Trp) + 17 Met-tRNA(Met) + 8 Cys-tRNA(Cys) + 18 His-tRNA(His) + 28 Tyr-tRNA(Tyr) + 63 Ala-tRNA(Ala) + 50 Asn-tRNA(Asn) + 28 Gln-tRNA(Gln) + 36 Gly-tRNA(Gly) + 74 Lys-tRNA(Lys) + 26 Phe-tRNA(Phe) + 30 Pro-tRNA(Pro) + 79 Ser-tRNA(Ser) + 60 Thr-tRNA(Thr) + 63 Asp-tRNA(Asp) + 42 s_0428 + 77 s_0748 -> 3894 H+ + 1947 ADP + 3894 phosphate + 1947 GDP + 76 tRNA(Val), cytoplasmic + 77 tRNA(Ile), cytoplasmic + 116 tRNA(Leu), cytoplasmic + 5 tRNA(Trp), cytoplasmic + 17 tRNA(Met), cytoplasmic + 8 tRNA(Cys), cytoplasmic + 18 tRNA(His), cytoplasmic + 28 tRNA(Tyr), cytoplasmic + 63 tRNA(Ala), cytoplasmic + 50 tRNA(Asn), cytoplasmic + 28 tRNA(Gln), cytoplasmic + 36 tRNA(Gly), cytoplasmic + 74 tRNA(Lys), cytoplasmic + 26 tRNA(Phe), cytoplasmic + 30 tRNA(Pro), cytoplasmic + 79 tRNA(Ser), cytoplasmic + 60 tRNA(Thr), cytoplasmic + 63 tRNA(Asp), cytoplasmic + 42 s_1583 + 77 s_1591 + KLMA 30519 peptide  (cytoplasm)

16227. r_KLMA_30546_peptide_translation
   1091 ATP + 2182 H2O + 1091 GTP + 45 Val-tRNA(Val) + 35 Ile-tRNA(Ile) + 51 Leu-tRNA(Leu) + Trp-tRNA(Trp) + 4 Met-tRNA(Met) + 3 Cys-tRNA(Cys) + 11 His-tRNA(His) + 10 Tyr-tRNA(Tyr) + 57 Ala-tRNA(Ala) + 30 Asn-tRNA(Asn) + 11 Gln-tRNA(Gln) + 29 Gly-tRNA(Gly) + 47 Lys-tRNA(Lys) + 22 Phe-tRNA(Phe) + 22 Pro-tRNA(Pro) + 37 Ser-tRNA(Ser) + 28 Thr-tRNA(Thr) + 48 Asp-tRNA(Asp) + 13 s_0428 + 41 s_0748 -> 2182 H+ + 1091 ADP + 2182 phosphate + 1091 GDP + 45 tRNA(Val), cytoplasmic + 35 tRNA(Ile), cytoplasmic + 51 tRNA(Leu), cytoplasmic + tRNA(Trp), cytoplasmic + 4 tRNA(Met), cytoplasmic + 3 tRNA(Cys), cytoplasmic + 11 tRNA(His), cytoplasmic + 10 tRNA(Tyr), cytoplasmic + 57 tRNA(Ala), cytoplasmic + 30 tRNA(Asn), cytoplasmic + 11 tRNA(Gln), cytoplasmic + 29 tRNA(Gly), cytoplasmic + 47 tRNA(Lys), cytoplasmic + 22 tRNA(Phe), cytoplasmic + 22 tRNA(Pro), cytoplasmic + 37 tRNA(Ser), cytoplasmic + 28 tRNA(Thr), cytoplasmic + 48 tRNA(Asp), cytoplasmic + 13 s_1583 + 41 s_1591 + KLMA 30546 peptide  (cytoplasm)

16228. r_KLMA_30694_peptide_translation
   1723 ATP + 3446 H2O + 1723 GTP + 35 Val-tRNA(Val) + 76 Ile-tRNA(Ile) + 106 Leu-tRNA(Leu) + 6 Trp-tRNA(Trp) + 20 Met-tRNA(Met) + 5 Cys-tRNA(Cys) + 14 His-tRNA(His) + 28 Tyr-tRNA(Tyr) + 26 Ala-tRNA(Ala) + 51 Asn-tRNA(Asn) + 41 Gln-tRNA(Gln) + 15 Gly-tRNA(Gly) + 70 Lys-tRNA(Lys) + 55 Phe-tRNA(Phe) + 24 Pro-tRNA(Pro) + 84 Ser-tRNA(Ser) + 46 Thr-tRNA(Thr) + 67 Asp-tRNA(Asp) + 25 s_0428 + 67 s_0748 -> 3446 H+ + 1723 ADP + 3446 phosphate + 1723 GDP + 35 tRNA(Val), cytoplasmic + 76 tRNA(Ile), cytoplasmic + 106 tRNA(Leu), cytoplasmic + 6 tRNA(Trp), cytoplasmic + 20 tRNA(Met), cytoplasmic + 5 tRNA(Cys), cytoplasmic + 14 tRNA(His), cytoplasmic + 28 tRNA(Tyr), cytoplasmic + 26 tRNA(Ala), cytoplasmic + 51 tRNA(Asn), cytoplasmic + 41 tRNA(Gln), cytoplasmic + 15 tRNA(Gly), cytoplasmic + 70 tRNA(Lys), cytoplasmic + 55 tRNA(Phe), cytoplasmic + 24 tRNA(Pro), cytoplasmic + 84 tRNA(Ser), cytoplasmic + 46 tRNA(Thr), cytoplasmic + 67 tRNA(Asp), cytoplasmic + 25 s_1583 + 67 s_1591 + KLMA 30694 peptide  (cytoplasm)

16229. r_KLMA_40137_peptide_translation
   1163 ATP + 2326 H2O + 1163 GTP + 42 Val-tRNA(Val) + 44 Ile-tRNA(Ile) + 77 Leu-tRNA(Leu) + 15 Trp-tRNA(Trp) + 11 Met-tRNA(Met) + 6 Cys-tRNA(Cys) + 10 His-tRNA(His) + 26 Tyr-tRNA(Tyr) + 45 Ala-tRNA(Ala) + 29 Asn-tRNA(Asn) + 17 Gln-tRNA(Gln) + 36 Gly-tRNA(Gly) + 24 Lys-tRNA(Lys) + 32 Phe-tRNA(Phe) + 23 Pro-tRNA(Pro) + 41 Ser-tRNA(Ser) + 33 Thr-tRNA(Thr) + 23 Asp-tRNA(Asp) + 23 s_0428 + 24 s_0748 -> 2326 H+ + 1163 ADP + 2326 phosphate + 1163 GDP + 42 tRNA(Val), cytoplasmic + 44 tRNA(Ile), cytoplasmic + 77 tRNA(Leu), cytoplasmic + 15 tRNA(Trp), cytoplasmic + 11 tRNA(Met), cytoplasmic + 6 tRNA(Cys), cytoplasmic + 10 tRNA(His), cytoplasmic + 26 tRNA(Tyr), cytoplasmic + 45 tRNA(Ala), cytoplasmic + 29 tRNA(Asn), cytoplasmic + 17 tRNA(Gln), cytoplasmic + 36 tRNA(Gly), cytoplasmic + 24 tRNA(Lys), cytoplasmic + 32 tRNA(Phe), cytoplasmic + 23 tRNA(Pro), cytoplasmic + 41 tRNA(Ser), cytoplasmic + 33 tRNA(Thr), cytoplasmic + 23 tRNA(Asp), cytoplasmic + 23 s_1583 + 24 s_1591 + KLMA 40137 peptide  (cytoplasm)

16230. r_KLMA_40185_peptide_translation
   607 ATP + 1214 H2O + 607 GTP + 13 Val-tRNA(Val) + 15 Ile-tRNA(Ile) + 39 Leu-tRNA(Leu) + 3 Trp-tRNA(Trp) + 7 Met-tRNA(Met) + 2 Cys-tRNA(Cys) + 6 His-tRNA(His) + 19 Tyr-tRNA(Tyr) + 20 Ala-tRNA(Ala) + 13 Asn-tRNA(Asn) + 12 Gln-tRNA(Gln) + 21 Gly-tRNA(Gly) + 20 Lys-tRNA(Lys) + 18 Phe-tRNA(Phe) + 5 Pro-tRNA(Pro) + 24 Ser-tRNA(Ser) + 12 Thr-tRNA(Thr) + 19 Asp-tRNA(Asp) + 13 s_0428 + 22 s_0748 -> 1214 H+ + 607 ADP + 1214 phosphate + 607 GDP + 13 tRNA(Val), cytoplasmic + 15 tRNA(Ile), cytoplasmic + 39 tRNA(Leu), cytoplasmic + 3 tRNA(Trp), cytoplasmic + 7 tRNA(Met), cytoplasmic + 2 tRNA(Cys), cytoplasmic + 6 tRNA(His), cytoplasmic + 19 tRNA(Tyr), cytoplasmic + 20 tRNA(Ala), cytoplasmic + 13 tRNA(Asn), cytoplasmic + 12 tRNA(Gln), cytoplasmic + 21 tRNA(Gly), cytoplasmic + 20 tRNA(Lys), cytoplasmic + 18 tRNA(Phe), cytoplasmic + 5 tRNA(Pro), cytoplasmic + 24 tRNA(Ser), cytoplasmic + 12 tRNA(Thr), cytoplasmic + 19 tRNA(Asp), cytoplasmic + 13 s_1583 + 22 s_1591 + KLMA 40185 peptide  (cytoplasm)

16231. r_KLMA_40289_peptide_translation
   315 ATP + 630 H2O + 315 GTP + 9 Val-tRNA(Val) + 16 Ile-tRNA(Ile) + 15 Leu-tRNA(Leu) + Trp-tRNA(Trp) + 8 Met-tRNA(Met) + 3 Cys-tRNA(Cys) + 3 His-tRNA(His) + 7 Tyr-tRNA(Tyr) + 7 Ala-tRNA(Ala) + 5 Asn-tRNA(Asn) + 6 Gln-tRNA(Gln) + 4 Gly-tRNA(Gly) + 11 Lys-tRNA(Lys) + 6 Phe-tRNA(Phe) + Pro-tRNA(Pro) + 14 Ser-tRNA(Ser) + 9 Thr-tRNA(Thr) + 12 Asp-tRNA(Asp) + 8 s_0428 + 12 s_0748 -> 630 H+ + 315 ADP + 630 phosphate + 315 GDP + 9 tRNA(Val), cytoplasmic + 16 tRNA(Ile), cytoplasmic + 15 tRNA(Leu), cytoplasmic + tRNA(Trp), cytoplasmic + 8 tRNA(Met), cytoplasmic + 3 tRNA(Cys), cytoplasmic + 3 tRNA(His), cytoplasmic + 7 tRNA(Tyr), cytoplasmic + 7 tRNA(Ala), cytoplasmic + 5 tRNA(Asn), cytoplasmic + 6 tRNA(Gln), cytoplasmic + 4 tRNA(Gly), cytoplasmic + 11 tRNA(Lys), cytoplasmic + 6 tRNA(Phe), cytoplasmic + tRNA(Pro), cytoplasmic + 14 tRNA(Ser), cytoplasmic + 9 tRNA(Thr), cytoplasmic + 12 tRNA(Asp), cytoplasmic + 8 s_1583 + 12 s_1591 + KLMA 40289 peptide  (cytoplasm)

16232. r_KLMA_40330_peptide_translation
   381 ATP + 762 H2O + 381 GTP + 12 Val-tRNA(Val) + 14 Ile-tRNA(Ile) + 26 Leu-tRNA(Leu) + Trp-tRNA(Trp) + 4 Met-tRNA(Met) + 5 His-tRNA(His) + 6 Tyr-tRNA(Tyr) + 12 Ala-tRNA(Ala) + 9 Asn-tRNA(Asn) + 6 Gln-tRNA(Gln) + 12 Gly-tRNA(Gly) + 14 Lys-tRNA(Lys) + 7 Phe-tRNA(Phe) + 7 Pro-tRNA(Pro) + 13 Ser-tRNA(Ser) + 7 Thr-tRNA(Thr) + 15 Asp-tRNA(Asp) + 5 s_0428 + 15 s_0748 -> 762 H+ + 381 ADP + 762 phosphate + 381 GDP + 12 tRNA(Val), cytoplasmic + 14 tRNA(Ile), cytoplasmic + 26 tRNA(Leu), cytoplasmic + tRNA(Trp), cytoplasmic + 4 tRNA(Met), cytoplasmic + 5 tRNA(His), cytoplasmic + 6 tRNA(Tyr), cytoplasmic + 12 tRNA(Ala), cytoplasmic + 9 tRNA(Asn), cytoplasmic + 6 tRNA(Gln), cytoplasmic + 12 tRNA(Gly), cytoplasmic + 14 tRNA(Lys), cytoplasmic + 7 tRNA(Phe), cytoplasmic + 7 tRNA(Pro), cytoplasmic + 13 tRNA(Ser), cytoplasmic + 7 tRNA(Thr), cytoplasmic + 15 tRNA(Asp), cytoplasmic + 5 s_1583 + 15 s_1591 + KLMA 40330 peptide  (cytoplasm)

16233. r_KLMA_40380_peptide_translation
   333 ATP + 666 H2O + 333 GTP + 7 Val-tRNA(Val) + 11 Ile-tRNA(Ile) + 20 Leu-tRNA(Leu) + 3 Trp-tRNA(Trp) + 5 Met-tRNA(Met) + 5 Cys-tRNA(Cys) + 3 His-tRNA(His) + 4 Tyr-tRNA(Tyr) + 5 Ala-tRNA(Ala) + 10 Asn-tRNA(Asn) + 6 Gln-tRNA(Gln) + 8 Gly-tRNA(Gly) + 10 Lys-tRNA(Lys) + 6 Phe-tRNA(Phe) + 16 Pro-tRNA(Pro) + 16 Ser-tRNA(Ser) + 3 Thr-tRNA(Thr) + 10 Asp-tRNA(Asp) + 6 s_0428 + 12 s_0748 -> 666 H+ + 333 ADP + 666 phosphate + 333 GDP + 7 tRNA(Val), cytoplasmic + 11 tRNA(Ile), cytoplasmic + 20 tRNA(Leu), cytoplasmic + 3 tRNA(Trp), cytoplasmic + 5 tRNA(Met), cytoplasmic + 5 tRNA(Cys), cytoplasmic + 3 tRNA(His), cytoplasmic + 4 tRNA(Tyr), cytoplasmic + 5 tRNA(Ala), cytoplasmic + 10 tRNA(Asn), cytoplasmic + 6 tRNA(Gln), cytoplasmic + 8 tRNA(Gly), cytoplasmic + 10 tRNA(Lys), cytoplasmic + 6 tRNA(Phe), cytoplasmic + 16 tRNA(Pro), cytoplasmic + 16 tRNA(Ser), cytoplasmic + 3 tRNA(Thr), cytoplasmic + 10 tRNA(Asp), cytoplasmic + 6 s_1583 + 12 s_1591 + KLMA 40380 peptide  (cytoplasm)

16234. r_KLMA_40448_peptide_translation
   293 ATP + 586 H2O + 293 GTP + 7 Val-tRNA(Val) + 14 Ile-tRNA(Ile) + 15 Leu-tRNA(Leu) + 2 Trp-tRNA(Trp) + 6 Met-tRNA(Met) + 3 Cys-tRNA(Cys) + 8 His-tRNA(His) + 7 Tyr-tRNA(Tyr) + 6 Ala-tRNA(Ala) + 7 Asn-tRNA(Asn) + 3 Gln-tRNA(Gln) + 5 Gly-tRNA(Gly) + 12 Lys-tRNA(Lys) + 6 Phe-tRNA(Phe) + 3 Pro-tRNA(Pro) + 11 Ser-tRNA(Ser) + 11 Thr-tRNA(Thr) + 7 Asp-tRNA(Asp) + 6 s_0428 + 7 s_0748 -> 586 H+ + 293 ADP + 586 phosphate + 293 GDP + 7 tRNA(Val), cytoplasmic + 14 tRNA(Ile), cytoplasmic + 15 tRNA(Leu), cytoplasmic + 2 tRNA(Trp), cytoplasmic + 6 tRNA(Met), cytoplasmic + 3 tRNA(Cys), cytoplasmic + 8 tRNA(His), cytoplasmic + 7 tRNA(Tyr), cytoplasmic + 6 tRNA(Ala), cytoplasmic + 7 tRNA(Asn), cytoplasmic + 3 tRNA(Gln), cytoplasmic + 5 tRNA(Gly), cytoplasmic + 12 tRNA(Lys), cytoplasmic + 6 tRNA(Phe), cytoplasmic + 3 tRNA(Pro), cytoplasmic + 11 tRNA(Ser), cytoplasmic + 11 tRNA(Thr), cytoplasmic + 7 tRNA(Asp), cytoplasmic + 6 s_1583 + 7 s_1591 + KLMA 40448 peptide  (cytoplasm)

16235. r_KLMA_40481_peptide_translation
   1563 ATP + 3126 H2O + 1563 GTP + 41 Val-tRNA(Val) + 37 Ile-tRNA(Ile) + 91 Leu-tRNA(Leu) + 16 Trp-tRNA(Trp) + 21 Met-tRNA(Met) + 10 Cys-tRNA(Cys) + 16 His-tRNA(His) + 39 Tyr-tRNA(Tyr) + 35 Ala-tRNA(Ala) + 42 Asn-tRNA(Asn) + 19 Gln-tRNA(Gln) + 43 Gly-tRNA(Gly) + 49 Lys-tRNA(Lys) + 45 Phe-tRNA(Phe) + 36 Pro-tRNA(Pro) + 59 Ser-tRNA(Ser) + 57 Thr-tRNA(Thr) + 48 Asp-tRNA(Asp) + 38 s_0428 + 39 s_0748 -> 3126 H+ + 1563 ADP + 3126 phosphate + 1563 GDP + 41 tRNA(Val), cytoplasmic + 37 tRNA(Ile), cytoplasmic + 91 tRNA(Leu), cytoplasmic + 16 tRNA(Trp), cytoplasmic + 21 tRNA(Met), cytoplasmic + 10 tRNA(Cys), cytoplasmic + 16 tRNA(His), cytoplasmic + 39 tRNA(Tyr), cytoplasmic + 35 tRNA(Ala), cytoplasmic + 42 tRNA(Asn), cytoplasmic + 19 tRNA(Gln), cytoplasmic + 43 tRNA(Gly), cytoplasmic + 49 tRNA(Lys), cytoplasmic + 45 tRNA(Phe), cytoplasmic + 36 tRNA(Pro), cytoplasmic + 59 tRNA(Ser), cytoplasmic + 57 tRNA(Thr), cytoplasmic + 48 tRNA(Asp), cytoplasmic + 38 s_1583 + 39 s_1591 + KLMA 40481 peptide  (cytoplasm)

16236. r_KLMA_40545_peptide_translation
   1277 ATP + 2554 H2O + 1277 GTP + 30 Val-tRNA(Val) + 43 Ile-tRNA(Ile) + 70 Leu-tRNA(Leu) + 4 Trp-tRNA(Trp) + 7 Met-tRNA(Met) + 5 Cys-tRNA(Cys) + 12 His-tRNA(His) + 27 Tyr-tRNA(Tyr) + 40 Ala-tRNA(Ala) + 36 Asn-tRNA(Asn) + 20 Gln-tRNA(Gln) + 17 Gly-tRNA(Gly) + 84 Lys-tRNA(Lys) + 23 Phe-tRNA(Phe) + 20 Pro-tRNA(Pro) + 57 Ser-tRNA(Ser) + 28 Thr-tRNA(Thr) + 45 Asp-tRNA(Asp) + 22 s_0428 + 48 s_0748 -> 2554 H+ + 1277 ADP + 2554 phosphate + 1277 GDP + 30 tRNA(Val), cytoplasmic + 43 tRNA(Ile), cytoplasmic + 70 tRNA(Leu), cytoplasmic + 4 tRNA(Trp), cytoplasmic + 7 tRNA(Met), cytoplasmic + 5 tRNA(Cys), cytoplasmic + 12 tRNA(His), cytoplasmic + 27 tRNA(Tyr), cytoplasmic + 40 tRNA(Ala), cytoplasmic + 36 tRNA(Asn), cytoplasmic + 20 tRNA(Gln), cytoplasmic + 17 tRNA(Gly), cytoplasmic + 84 tRNA(Lys), cytoplasmic + 23 tRNA(Phe), cytoplasmic + 20 tRNA(Pro), cytoplasmic + 57 tRNA(Ser), cytoplasmic + 28 tRNA(Thr), cytoplasmic + 45 tRNA(Asp), cytoplasmic + 22 s_1583 + 48 s_1591 + KLMA 40545 peptide  (cytoplasm)

16237. r_KLMA_40560_peptide_translation
   1777 ATP + 3554 H2O + 1777 GTP + 64 Val-tRNA(Val) + 50 Ile-tRNA(Ile) + 81 Leu-tRNA(Leu) + 19 Trp-tRNA(Trp) + 6 Met-tRNA(Met) + 7 Cys-tRNA(Cys) + 14 His-tRNA(His) + 33 Tyr-tRNA(Tyr) + 56 Ala-tRNA(Ala) + 43 Asn-tRNA(Asn) + 25 Gln-tRNA(Gln) + 66 Gly-tRNA(Gly) + 64 Lys-tRNA(Lys) + 45 Phe-tRNA(Phe) + 33 Pro-tRNA(Pro) + 55 Ser-tRNA(Ser) + 51 Thr-tRNA(Thr) + 66 Asp-tRNA(Asp) + 27 s_0428 + 83 s_0748 -> 3554 H+ + 1777 ADP + 3554 phosphate + 1777 GDP + 64 tRNA(Val), cytoplasmic + 50 tRNA(Ile), cytoplasmic + 81 tRNA(Leu), cytoplasmic + 19 tRNA(Trp), cytoplasmic + 6 tRNA(Met), cytoplasmic + 7 tRNA(Cys), cytoplasmic + 14 tRNA(His), cytoplasmic + 33 tRNA(Tyr), cytoplasmic + 56 tRNA(Ala), cytoplasmic + 43 tRNA(Asn), cytoplasmic + 25 tRNA(Gln), cytoplasmic + 66 tRNA(Gly), cytoplasmic + 64 tRNA(Lys), cytoplasmic + 45 tRNA(Phe), cytoplasmic + 33 tRNA(Pro), cytoplasmic + 55 tRNA(Ser), cytoplasmic + 51 tRNA(Thr), cytoplasmic + 66 tRNA(Asp), cytoplasmic + 27 s_1583 + 83 s_1591 + KLMA 40560 peptide  (cytoplasm)

16238. r_KLMA_40599_peptide_translation
   1069 ATP + 2138 H2O + 1069 GTP + 44 Val-tRNA(Val) + 36 Ile-tRNA(Ile) + 64 Leu-tRNA(Leu) + 7 Trp-tRNA(Trp) + 12 Met-tRNA(Met) + 3 Cys-tRNA(Cys) + 10 His-tRNA(His) + 17 Tyr-tRNA(Tyr) + 20 Ala-tRNA(Ala) + 40 Asn-tRNA(Asn) + 21 Gln-tRNA(Gln) + 19 Gly-tRNA(Gly) + 26 Lys-tRNA(Lys) + 24 Phe-tRNA(Phe) + 27 Pro-tRNA(Pro) + 49 Ser-tRNA(Ser) + 28 Thr-tRNA(Thr) + 32 Asp-tRNA(Asp) + 19 s_0428 + 36 s_0748 -> 2138 H+ + 1069 ADP + 2138 phosphate + 1069 GDP + 44 tRNA(Val), cytoplasmic + 36 tRNA(Ile), cytoplasmic + 64 tRNA(Leu), cytoplasmic + 7 tRNA(Trp), cytoplasmic + 12 tRNA(Met), cytoplasmic + 3 tRNA(Cys), cytoplasmic + 10 tRNA(His), cytoplasmic + 17 tRNA(Tyr), cytoplasmic + 20 tRNA(Ala), cytoplasmic + 40 tRNA(Asn), cytoplasmic + 21 tRNA(Gln), cytoplasmic + 19 tRNA(Gly), cytoplasmic + 26 tRNA(Lys), cytoplasmic + 24 tRNA(Phe), cytoplasmic + 27 tRNA(Pro), cytoplasmic + 49 tRNA(Ser), cytoplasmic + 28 tRNA(Thr), cytoplasmic + 32 tRNA(Asp), cytoplasmic + 19 s_1583 + 36 s_1591 + KLMA 40599 peptide  (cytoplasm)

16239. r_KLMA_40601_peptide_translation
   1247 ATP + 2494 H2O + 1247 GTP + 30 Val-tRNA(Val) + 39 Ile-tRNA(Ile) + 77 Leu-tRNA(Leu) + 6 Trp-tRNA(Trp) + 14 Met-tRNA(Met) + 8 Cys-tRNA(Cys) + 13 His-tRNA(His) + 19 Tyr-tRNA(Tyr) + 30 Ala-tRNA(Ala) + 36 Asn-tRNA(Asn) + 25 Gln-tRNA(Gln) + 17 Gly-tRNA(Gly) + 45 Lys-tRNA(Lys) + 22 Phe-tRNA(Phe) + 29 Pro-tRNA(Pro) + 61 Ser-tRNA(Ser) + 24 Thr-tRNA(Thr) + 41 Asp-tRNA(Asp) + 22 s_0428 + 65 s_0748 -> 2494 H+ + 1247 ADP + 2494 phosphate + 1247 GDP + 30 tRNA(Val), cytoplasmic + 39 tRNA(Ile), cytoplasmic + 77 tRNA(Leu), cytoplasmic + 6 tRNA(Trp), cytoplasmic + 14 tRNA(Met), cytoplasmic + 8 tRNA(Cys), cytoplasmic + 13 tRNA(His), cytoplasmic + 19 tRNA(Tyr), cytoplasmic + 30 tRNA(Ala), cytoplasmic + 36 tRNA(Asn), cytoplasmic + 25 tRNA(Gln), cytoplasmic + 17 tRNA(Gly), cytoplasmic + 45 tRNA(Lys), cytoplasmic + 22 tRNA(Phe), cytoplasmic + 29 tRNA(Pro), cytoplasmic + 61 tRNA(Ser), cytoplasmic + 24 tRNA(Thr), cytoplasmic + 41 tRNA(Asp), cytoplasmic + 22 s_1583 + 65 s_1591 + KLMA 40601 peptide  (cytoplasm)

16240. r_KLMA_40604_peptide_translation
   427 ATP + 854 H2O + 427 GTP + 17 Val-tRNA(Val) + 13 Ile-tRNA(Ile) + 21 Leu-tRNA(Leu) + 2 Trp-tRNA(Trp) + 4 Met-tRNA(Met) + 3 Cys-tRNA(Cys) + His-tRNA(His) + 5 Tyr-tRNA(Tyr) + 16 Ala-tRNA(Ala) + 13 Asn-tRNA(Asn) + 10 Gln-tRNA(Gln) + 11 Gly-tRNA(Gly) + 10 Lys-tRNA(Lys) + 12 Phe-tRNA(Phe) + 3 Pro-tRNA(Pro) + 17 Ser-tRNA(Ser) + 5 Thr-tRNA(Thr) + 14 Asp-tRNA(Asp) + 19 s_0428 + 17 s_0748 -> 854 H+ + 427 ADP + 854 phosphate + 427 GDP + 17 tRNA(Val), cytoplasmic + 13 tRNA(Ile), cytoplasmic + 21 tRNA(Leu), cytoplasmic + 2 tRNA(Trp), cytoplasmic + 4 tRNA(Met), cytoplasmic + 3 tRNA(Cys), cytoplasmic + tRNA(His), cytoplasmic + 5 tRNA(Tyr), cytoplasmic + 16 tRNA(Ala), cytoplasmic + 13 tRNA(Asn), cytoplasmic + 10 tRNA(Gln), cytoplasmic + 11 tRNA(Gly), cytoplasmic + 10 tRNA(Lys), cytoplasmic + 12 tRNA(Phe), cytoplasmic + 3 tRNA(Pro), cytoplasmic + 17 tRNA(Ser), cytoplasmic + 5 tRNA(Thr), cytoplasmic + 14 tRNA(Asp), cytoplasmic + 19 s_1583 + 17 s_1591 + KLMA 40604 peptide  (cytoplasm)

16241. r_KLMA_50133_peptide_translation
   389 ATP + 778 H2O + 389 GTP + 6 Val-tRNA(Val) + 5 Ile-tRNA(Ile) + 34 Leu-tRNA(Leu) + 2 Trp-tRNA(Trp) + 9 Met-tRNA(Met) + 5 Cys-tRNA(Cys) + 2 Tyr-tRNA(Tyr) + 12 Ala-tRNA(Ala) + 19 Asn-tRNA(Asn) + 15 Gln-tRNA(Gln) + 4 Gly-tRNA(Gly) + 13 Lys-tRNA(Lys) + 5 Phe-tRNA(Phe) + 9 Pro-tRNA(Pro) + 6 Ser-tRNA(Ser) + 10 Thr-tRNA(Thr) + 15 Asp-tRNA(Asp) + 12 s_0428 + 11 s_0748 -> 778 H+ + 389 ADP + 778 phosphate + 389 GDP + 6 tRNA(Val), cytoplasmic + 5 tRNA(Ile), cytoplasmic + 34 tRNA(Leu), cytoplasmic + 2 tRNA(Trp), cytoplasmic + 9 tRNA(Met), cytoplasmic + 5 tRNA(Cys), cytoplasmic + 2 tRNA(Tyr), cytoplasmic + 12 tRNA(Ala), cytoplasmic + 19 tRNA(Asn), cytoplasmic + 15 tRNA(Gln), cytoplasmic + 4 tRNA(Gly), cytoplasmic + 13 tRNA(Lys), cytoplasmic + 5 tRNA(Phe), cytoplasmic + 9 tRNA(Pro), cytoplasmic + 6 tRNA(Ser), cytoplasmic + 10 tRNA(Thr), cytoplasmic + 15 tRNA(Asp), cytoplasmic + 12 s_1583 + 11 s_1591 + KLMA 50133 peptide  (cytoplasm)

16242. r_KLMA_50145_peptide_translation
   441 ATP + 882 H2O + 441 GTP + 19 Val-tRNA(Val) + 11 Ile-tRNA(Ile) + 28 Leu-tRNA(Leu) + 6 Trp-tRNA(Trp) + 6 Met-tRNA(Met) + 2 His-tRNA(His) + 6 Tyr-tRNA(Tyr) + 20 Ala-tRNA(Ala) + 8 Asn-tRNA(Asn) + 11 Gln-tRNA(Gln) + 10 Gly-tRNA(Gly) + 19 Lys-tRNA(Lys) + 9 Phe-tRNA(Phe) + 15 Pro-tRNA(Pro) + 11 Ser-tRNA(Ser) + 14 Thr-tRNA(Thr) + 9 Asp-tRNA(Asp) + 5 s_0428 + 11 s_0748 -> 882 H+ + 441 ADP + 882 phosphate + 441 GDP + 19 tRNA(Val), cytoplasmic + 11 tRNA(Ile), cytoplasmic + 28 tRNA(Leu), cytoplasmic + 6 tRNA(Trp), cytoplasmic + 6 tRNA(Met), cytoplasmic + 2 tRNA(His), cytoplasmic + 6 tRNA(Tyr), cytoplasmic + 20 tRNA(Ala), cytoplasmic + 8 tRNA(Asn), cytoplasmic + 11 tRNA(Gln), cytoplasmic + 10 tRNA(Gly), cytoplasmic + 19 tRNA(Lys), cytoplasmic + 9 tRNA(Phe), cytoplasmic + 15 tRNA(Pro), cytoplasmic + 11 tRNA(Ser), cytoplasmic + 14 tRNA(Thr), cytoplasmic + 9 tRNA(Asp), cytoplasmic + 5 s_1583 + 11 s_1591 + KLMA 50145 peptide  (cytoplasm)

16243. r_KLMA_50340_peptide_translation
   1179 ATP + 2358 H2O + 1179 GTP + 24 Val-tRNA(Val) + 28 Ile-tRNA(Ile) + 80 Leu-tRNA(Leu) + 6 Trp-tRNA(Trp) + 11 Met-tRNA(Met) + 2 Cys-tRNA(Cys) + 9 His-tRNA(His) + 30 Tyr-tRNA(Tyr) + 40 Ala-tRNA(Ala) + 30 Asn-tRNA(Asn) + 20 Gln-tRNA(Gln) + 21 Gly-tRNA(Gly) + 61 Lys-tRNA(Lys) + 24 Phe-tRNA(Phe) + 16 Pro-tRNA(Pro) + 56 Ser-tRNA(Ser) + 22 Thr-tRNA(Thr) + 35 Asp-tRNA(Asp) + 27 s_0428 + 47 s_0748 -> 2358 H+ + 1179 ADP + 2358 phosphate + 1179 GDP + 24 tRNA(Val), cytoplasmic + 28 tRNA(Ile), cytoplasmic + 80 tRNA(Leu), cytoplasmic + 6 tRNA(Trp), cytoplasmic + 11 tRNA(Met), cytoplasmic + 2 tRNA(Cys), cytoplasmic + 9 tRNA(His), cytoplasmic + 30 tRNA(Tyr), cytoplasmic + 40 tRNA(Ala), cytoplasmic + 30 tRNA(Asn), cytoplasmic + 20 tRNA(Gln), cytoplasmic + 21 tRNA(Gly), cytoplasmic + 61 tRNA(Lys), cytoplasmic + 24 tRNA(Phe), cytoplasmic + 16 tRNA(Pro), cytoplasmic + 56 tRNA(Ser), cytoplasmic + 22 tRNA(Thr), cytoplasmic + 35 tRNA(Asp), cytoplasmic + 27 s_1583 + 47 s_1591 + KLMA 50340 peptide  (cytoplasm)

16244. r_KLMA_50374_peptide_translation
   2679 ATP + 5358 H2O + 2679 GTP + 73 Val-tRNA(Val) + 61 Ile-tRNA(Ile) + 121 Leu-tRNA(Leu) + 12 Trp-tRNA(Trp) + 25 Met-tRNA(Met) + 7 Cys-tRNA(Cys) + 26 His-tRNA(His) + 48 Tyr-tRNA(Tyr) + 89 Ala-tRNA(Ala) + 86 Asn-tRNA(Asn) + 83 Gln-tRNA(Gln) + 46 Gly-tRNA(Gly) + 73 Lys-tRNA(Lys) + 45 Phe-tRNA(Phe) + 71 Pro-tRNA(Pro) + 152 Ser-tRNA(Ser) + 79 Thr-tRNA(Thr) + 84 Asp-tRNA(Asp) + 68 s_0428 + 90 s_0748 -> 5358 H+ + 2679 ADP + 5358 phosphate + 2679 GDP + 73 tRNA(Val), cytoplasmic + 61 tRNA(Ile), cytoplasmic + 121 tRNA(Leu), cytoplasmic + 12 tRNA(Trp), cytoplasmic + 25 tRNA(Met), cytoplasmic + 7 tRNA(Cys), cytoplasmic + 26 tRNA(His), cytoplasmic + 48 tRNA(Tyr), cytoplasmic + 89 tRNA(Ala), cytoplasmic + 86 tRNA(Asn), cytoplasmic + 83 tRNA(Gln), cytoplasmic + 46 tRNA(Gly), cytoplasmic + 73 tRNA(Lys), cytoplasmic + 45 tRNA(Phe), cytoplasmic + 71 tRNA(Pro), cytoplasmic + 152 tRNA(Ser), cytoplasmic + 79 tRNA(Thr), cytoplasmic + 84 tRNA(Asp), cytoplasmic + 68 s_1583 + 90 s_1591 + KLMA 50374 peptide  (cytoplasm)

16245. r_KLMA_50394_peptide_translation
   297 ATP + 594 H2O + 297 GTP + 3 Val-tRNA(Val) + 8 Ile-tRNA(Ile) + 14 Leu-tRNA(Leu) + 2 Trp-tRNA(Trp) + 9 Met-tRNA(Met) + His-tRNA(His) + 4 Tyr-tRNA(Tyr) + 5 Ala-tRNA(Ala) + 6 Asn-tRNA(Asn) + 16 Gln-tRNA(Gln) + 11 Gly-tRNA(Gly) + 9 Lys-tRNA(Lys) + 9 Phe-tRNA(Phe) + Pro-tRNA(Pro) + 19 Ser-tRNA(Ser) + 10 Thr-tRNA(Thr) + 8 Asp-tRNA(Asp) + 8 s_0428 + 5 s_0748 -> 594 H+ + 297 ADP + 594 phosphate + 297 GDP + 3 tRNA(Val), cytoplasmic + 8 tRNA(Ile), cytoplasmic + 14 tRNA(Leu), cytoplasmic + 2 tRNA(Trp), cytoplasmic + 9 tRNA(Met), cytoplasmic + tRNA(His), cytoplasmic + 4 tRNA(Tyr), cytoplasmic + 5 tRNA(Ala), cytoplasmic + 6 tRNA(Asn), cytoplasmic + 16 tRNA(Gln), cytoplasmic + 11 tRNA(Gly), cytoplasmic + 9 tRNA(Lys), cytoplasmic + 9 tRNA(Phe), cytoplasmic + tRNA(Pro), cytoplasmic + 19 tRNA(Ser), cytoplasmic + 10 tRNA(Thr), cytoplasmic + 8 tRNA(Asp), cytoplasmic + 8 s_1583 + 5 s_1591 + KLMA 50394 peptide  (cytoplasm)

16246. r_KLMA_50404_peptide_translation
   907 ATP + 1814 H2O + 907 GTP + 28 Val-tRNA(Val) + 37 Ile-tRNA(Ile) + 38 Leu-tRNA(Leu) + 5 Trp-tRNA(Trp) + 13 Met-tRNA(Met) + 5 Cys-tRNA(Cys) + 6 His-tRNA(His) + 21 Tyr-tRNA(Tyr) + 19 Ala-tRNA(Ala) + 16 Asn-tRNA(Asn) + 22 Gln-tRNA(Gln) + 21 Gly-tRNA(Gly) + 39 Lys-tRNA(Lys) + 18 Phe-tRNA(Phe) + 25 Pro-tRNA(Pro) + 41 Ser-tRNA(Ser) + 24 Thr-tRNA(Thr) + 21 Asp-tRNA(Asp) + 22 s_0428 + 32 s_0748 -> 1814 H+ + 907 ADP + 1814 phosphate + 907 GDP + 28 tRNA(Val), cytoplasmic + 37 tRNA(Ile), cytoplasmic + 38 tRNA(Leu), cytoplasmic + 5 tRNA(Trp), cytoplasmic + 13 tRNA(Met), cytoplasmic + 5 tRNA(Cys), cytoplasmic + 6 tRNA(His), cytoplasmic + 21 tRNA(Tyr), cytoplasmic + 19 tRNA(Ala), cytoplasmic + 16 tRNA(Asn), cytoplasmic + 22 tRNA(Gln), cytoplasmic + 21 tRNA(Gly), cytoplasmic + 39 tRNA(Lys), cytoplasmic + 18 tRNA(Phe), cytoplasmic + 25 tRNA(Pro), cytoplasmic + 41 tRNA(Ser), cytoplasmic + 24 tRNA(Thr), cytoplasmic + 21 tRNA(Asp), cytoplasmic + 22 s_1583 + 32 s_1591 + KLMA 50404 peptide  (cytoplasm)

16247. r_KLMA_50417_peptide_translation
   421 ATP + 842 H2O + 421 GTP + 11 Val-tRNA(Val) + 17 Ile-tRNA(Ile) + 19 Leu-tRNA(Leu) + 2 Trp-tRNA(Trp) + 10 Met-tRNA(Met) + 4 Cys-tRNA(Cys) + 3 His-tRNA(His) + 8 Tyr-tRNA(Tyr) + 16 Ala-tRNA(Ala) + 12 Asn-tRNA(Asn) + 8 Gln-tRNA(Gln) + 8 Gly-tRNA(Gly) + 12 Lys-tRNA(Lys) + 14 Phe-tRNA(Phe) + 5 Pro-tRNA(Pro) + 13 Ser-tRNA(Ser) + 16 Thr-tRNA(Thr) + 12 Asp-tRNA(Asp) + 8 s_0428 + 12 s_0748 -> 842 H+ + 421 ADP + 842 phosphate + 421 GDP + 11 tRNA(Val), cytoplasmic + 17 tRNA(Ile), cytoplasmic + 19 tRNA(Leu), cytoplasmic + 2 tRNA(Trp), cytoplasmic + 10 tRNA(Met), cytoplasmic + 4 tRNA(Cys), cytoplasmic + 3 tRNA(His), cytoplasmic + 8 tRNA(Tyr), cytoplasmic + 16 tRNA(Ala), cytoplasmic + 12 tRNA(Asn), cytoplasmic + 8 tRNA(Gln), cytoplasmic + 8 tRNA(Gly), cytoplasmic + 12 tRNA(Lys), cytoplasmic + 14 tRNA(Phe), cytoplasmic + 5 tRNA(Pro), cytoplasmic + 13 tRNA(Ser), cytoplasmic + 16 tRNA(Thr), cytoplasmic + 12 tRNA(Asp), cytoplasmic + 8 s_1583 + 12 s_1591 + KLMA 50417 peptide  (cytoplasm)

16248. r_KLMA_50462_peptide_translation
   319 ATP + 638 H2O + 319 GTP + 12 Val-tRNA(Val) + 9 Ile-tRNA(Ile) + 13 Leu-tRNA(Leu) + Trp-tRNA(Trp) + 6 Met-tRNA(Met) + 3 His-tRNA(His) + 12 Tyr-tRNA(Tyr) + 4 Ala-tRNA(Ala) + 11 Asn-tRNA(Asn) + 4 Gln-tRNA(Gln) + 9 Gly-tRNA(Gly) + 10 Lys-tRNA(Lys) + 12 Phe-tRNA(Phe) + 8 Pro-tRNA(Pro) + 10 Ser-tRNA(Ser) + 13 Thr-tRNA(Thr) + 9 Asp-tRNA(Asp) + 5 s_0428 + 8 s_0748 -> 638 H+ + 319 ADP + 638 phosphate + 319 GDP + 12 tRNA(Val), cytoplasmic + 9 tRNA(Ile), cytoplasmic + 13 tRNA(Leu), cytoplasmic + tRNA(Trp), cytoplasmic + 6 tRNA(Met), cytoplasmic + 3 tRNA(His), cytoplasmic + 12 tRNA(Tyr), cytoplasmic + 4 tRNA(Ala), cytoplasmic + 11 tRNA(Asn), cytoplasmic + 4 tRNA(Gln), cytoplasmic + 9 tRNA(Gly), cytoplasmic + 10 tRNA(Lys), cytoplasmic + 12 tRNA(Phe), cytoplasmic + 8 tRNA(Pro), cytoplasmic + 10 tRNA(Ser), cytoplasmic + 13 tRNA(Thr), cytoplasmic + 9 tRNA(Asp), cytoplasmic + 5 s_1583 + 8 s_1591 + KLMA 50462 peptide  (cytoplasm)

16249. r_KLMA_50522_peptide_translation
   1845 ATP + 3690 H2O + 1845 GTP + 48 Val-tRNA(Val) + 58 Ile-tRNA(Ile) + 120 Leu-tRNA(Leu) + 10 Trp-tRNA(Trp) + 24 Met-tRNA(Met) + 6 Cys-tRNA(Cys) + 11 His-tRNA(His) + 32 Tyr-tRNA(Tyr) + 30 Ala-tRNA(Ala) + 64 Asn-tRNA(Asn) + 50 Gln-tRNA(Gln) + 24 Gly-tRNA(Gly) + 62 Lys-tRNA(Lys) + 42 Phe-tRNA(Phe) + 28 Pro-tRNA(Pro) + 91 Ser-tRNA(Ser) + 55 Thr-tRNA(Thr) + 57 Asp-tRNA(Asp) + 40 s_0428 + 70 s_0748 -> 3690 H+ + 1845 ADP + 3690 phosphate + 1845 GDP + 48 tRNA(Val), cytoplasmic + 58 tRNA(Ile), cytoplasmic + 120 tRNA(Leu), cytoplasmic + 10 tRNA(Trp), cytoplasmic + 24 tRNA(Met), cytoplasmic + 6 tRNA(Cys), cytoplasmic + 11 tRNA(His), cytoplasmic + 32 tRNA(Tyr), cytoplasmic + 30 tRNA(Ala), cytoplasmic + 64 tRNA(Asn), cytoplasmic + 50 tRNA(Gln), cytoplasmic + 24 tRNA(Gly), cytoplasmic + 62 tRNA(Lys), cytoplasmic + 42 tRNA(Phe), cytoplasmic + 28 tRNA(Pro), cytoplasmic + 91 tRNA(Ser), cytoplasmic + 55 tRNA(Thr), cytoplasmic + 57 tRNA(Asp), cytoplasmic + 40 s_1583 + 70 s_1591 + KLMA 50522 peptide  (cytoplasm)

16250. r_KLMA_50557_peptide_translation
   1637 ATP + 3274 H2O + 1637 GTP + 55 Val-tRNA(Val) + 52 Ile-tRNA(Ile) + 100 Leu-tRNA(Leu) + 3 Trp-tRNA(Trp) + 15 Met-tRNA(Met) + 9 Cys-tRNA(Cys) + 13 His-tRNA(His) + 29 Tyr-tRNA(Tyr) + 39 Ala-tRNA(Ala) + 54 Asn-tRNA(Asn) + 37 Gln-tRNA(Gln) + 19 Gly-tRNA(Gly) + 74 Lys-tRNA(Lys) + 45 Phe-tRNA(Phe) + 12 Pro-tRNA(Pro) + 84 Ser-tRNA(Ser) + 48 Thr-tRNA(Thr) + 41 Asp-tRNA(Asp) + 28 s_0428 + 61 s_0748 -> 3274 H+ + 1637 ADP + 3274 phosphate + 1637 GDP + 55 tRNA(Val), cytoplasmic + 52 tRNA(Ile), cytoplasmic + 100 tRNA(Leu), cytoplasmic + 3 tRNA(Trp), cytoplasmic + 15 tRNA(Met), cytoplasmic + 9 tRNA(Cys), cytoplasmic + 13 tRNA(His), cytoplasmic + 29 tRNA(Tyr), cytoplasmic + 39 tRNA(Ala), cytoplasmic + 54 tRNA(Asn), cytoplasmic + 37 tRNA(Gln), cytoplasmic + 19 tRNA(Gly), cytoplasmic + 74 tRNA(Lys), cytoplasmic + 45 tRNA(Phe), cytoplasmic + 12 tRNA(Pro), cytoplasmic + 84 tRNA(Ser), cytoplasmic + 48 tRNA(Thr), cytoplasmic + 41 tRNA(Asp), cytoplasmic + 28 s_1583 + 61 s_1591 + KLMA 50557 peptide  (cytoplasm)

16251. r_KLMA_50598_peptide_translation
   95 ATP + 190 H2O + 95 GTP + Val-tRNA(Val) + 4 Leu-tRNA(Leu) + Trp-tRNA(Trp) + 5 Met-tRNA(Met) + His-tRNA(His) + 2 Tyr-tRNA(Tyr) + 2 Ala-tRNA(Ala) + Gln-tRNA(Gln) + Gly-tRNA(Gly) + 6 Lys-tRNA(Lys) + 5 Phe-tRNA(Phe) + 3 Pro-tRNA(Pro) + 2 Ser-tRNA(Ser) + 4 Thr-tRNA(Thr) + 3 Asp-tRNA(Asp) + 4 s_0428 + 2 s_0748 -> 190 H+ + 95 ADP + 190 phosphate + 95 GDP + tRNA(Val), cytoplasmic + 4 tRNA(Leu), cytoplasmic + tRNA(Trp), cytoplasmic + 5 tRNA(Met), cytoplasmic + tRNA(His), cytoplasmic + 2 tRNA(Tyr), cytoplasmic + 2 tRNA(Ala), cytoplasmic + tRNA(Gln), cytoplasmic + tRNA(Gly), cytoplasmic + 6 tRNA(Lys), cytoplasmic + 5 tRNA(Phe), cytoplasmic + 3 tRNA(Pro), cytoplasmic + 2 tRNA(Ser), cytoplasmic + 4 tRNA(Thr), cytoplasmic + 3 tRNA(Asp), cytoplasmic + 4 s_1583 + 2 s_1591 + KLMA 50598 peptide  (cytoplasm)

16252. r_KLMA_60108_peptide_translation
   725 ATP + 1450 H2O + 725 GTP + 28 Val-tRNA(Val) + 17 Ile-tRNA(Ile) + 40 Leu-tRNA(Leu) + Trp-tRNA(Trp) + 10 Met-tRNA(Met) + 2 Cys-tRNA(Cys) + 10 His-tRNA(His) + 18 Tyr-tRNA(Tyr) + 23 Ala-tRNA(Ala) + 26 Asn-tRNA(Asn) + 11 Gln-tRNA(Gln) + 16 Gly-tRNA(Gly) + 20 Lys-tRNA(Lys) + 18 Phe-tRNA(Phe) + 8 Pro-tRNA(Pro) + 29 Ser-tRNA(Ser) + 18 Thr-tRNA(Thr) + 26 Asp-tRNA(Asp) + 15 s_0428 + 26 s_0748 -> 1450 H+ + 725 ADP + 1450 phosphate + 725 GDP + 28 tRNA(Val), cytoplasmic + 17 tRNA(Ile), cytoplasmic + 40 tRNA(Leu), cytoplasmic + tRNA(Trp), cytoplasmic + 10 tRNA(Met), cytoplasmic + 2 tRNA(Cys), cytoplasmic + 10 tRNA(His), cytoplasmic + 18 tRNA(Tyr), cytoplasmic + 23 tRNA(Ala), cytoplasmic + 26 tRNA(Asn), cytoplasmic + 11 tRNA(Gln), cytoplasmic + 16 tRNA(Gly), cytoplasmic + 20 tRNA(Lys), cytoplasmic + 18 tRNA(Phe), cytoplasmic + 8 tRNA(Pro), cytoplasmic + 29 tRNA(Ser), cytoplasmic + 18 tRNA(Thr), cytoplasmic + 26 tRNA(Asp), cytoplasmic + 15 s_1583 + 26 s_1591 + KLMA 60108 peptide  (cytoplasm)

16253. r_KLMA_60158_peptide_translation
   341 ATP + 682 H2O + 341 GTP + 18 Val-tRNA(Val) + 9 Ile-tRNA(Ile) + 24 Leu-tRNA(Leu) + 3 Trp-tRNA(Trp) + 6 Met-tRNA(Met) + Cys-tRNA(Cys) + 4 His-tRNA(His) + 7 Tyr-tRNA(Tyr) + 4 Ala-tRNA(Ala) + 10 Asn-tRNA(Asn) + 5 Gln-tRNA(Gln) + 13 Gly-tRNA(Gly) + 12 Lys-tRNA(Lys) + 6 Phe-tRNA(Phe) + 5 Pro-tRNA(Pro) + 17 Ser-tRNA(Ser) + 6 Thr-tRNA(Thr) + 8 Asp-tRNA(Asp) + 5 s_0428 + 7 s_0748 -> 682 H+ + 341 ADP + 682 phosphate + 341 GDP + 18 tRNA(Val), cytoplasmic + 9 tRNA(Ile), cytoplasmic + 24 tRNA(Leu), cytoplasmic + 3 tRNA(Trp), cytoplasmic + 6 tRNA(Met), cytoplasmic + tRNA(Cys), cytoplasmic + 4 tRNA(His), cytoplasmic + 7 tRNA(Tyr), cytoplasmic + 4 tRNA(Ala), cytoplasmic + 10 tRNA(Asn), cytoplasmic + 5 tRNA(Gln), cytoplasmic + 13 tRNA(Gly), cytoplasmic + 12 tRNA(Lys), cytoplasmic + 6 tRNA(Phe), cytoplasmic + 5 tRNA(Pro), cytoplasmic + 17 tRNA(Ser), cytoplasmic + 6 tRNA(Thr), cytoplasmic + 8 tRNA(Asp), cytoplasmic + 5 s_1583 + 7 s_1591 + KLMA 60158 peptide  (cytoplasm)

16254. r_KLMA_60191_peptide_translation
   1769 ATP + 3538 H2O + 1769 GTP + 60 Val-tRNA(Val) + 42 Ile-tRNA(Ile) + 101 Leu-tRNA(Leu) + 3 Trp-tRNA(Trp) + 11 Met-tRNA(Met) + 4 Cys-tRNA(Cys) + 24 His-tRNA(His) + 28 Tyr-tRNA(Tyr) + 64 Ala-tRNA(Ala) + 43 Asn-tRNA(Asn) + 38 Gln-tRNA(Gln) + 31 Gly-tRNA(Gly) + 70 Lys-tRNA(Lys) + 33 Phe-tRNA(Phe) + 31 Pro-tRNA(Pro) + 76 Ser-tRNA(Ser) + 49 Thr-tRNA(Thr) + 55 Asp-tRNA(Asp) + 33 s_0428 + 88 s_0748 -> 3538 H+ + 1769 ADP + 3538 phosphate + 1769 GDP + 60 tRNA(Val), cytoplasmic + 42 tRNA(Ile), cytoplasmic + 101 tRNA(Leu), cytoplasmic + 3 tRNA(Trp), cytoplasmic + 11 tRNA(Met), cytoplasmic + 4 tRNA(Cys), cytoplasmic + 24 tRNA(His), cytoplasmic + 28 tRNA(Tyr), cytoplasmic + 64 tRNA(Ala), cytoplasmic + 43 tRNA(Asn), cytoplasmic + 38 tRNA(Gln), cytoplasmic + 31 tRNA(Gly), cytoplasmic + 70 tRNA(Lys), cytoplasmic + 33 tRNA(Phe), cytoplasmic + 31 tRNA(Pro), cytoplasmic + 76 tRNA(Ser), cytoplasmic + 49 tRNA(Thr), cytoplasmic + 55 tRNA(Asp), cytoplasmic + 33 s_1583 + 88 s_1591 + KLMA 60191 peptide  (cytoplasm)

16255. r_KLMA_60239_peptide_translation
   543 ATP + 1086 H2O + 543 GTP + 17 Val-tRNA(Val) + 18 Ile-tRNA(Ile) + 28 Leu-tRNA(Leu) + 2 Trp-tRNA(Trp) + 9 Met-tRNA(Met) + Cys-tRNA(Cys) + 6 His-tRNA(His) + 9 Tyr-tRNA(Tyr) + 9 Ala-tRNA(Ala) + 18 Asn-tRNA(Asn) + 15 Gln-tRNA(Gln) + 12 Gly-tRNA(Gly) + 17 Lys-tRNA(Lys) + 14 Phe-tRNA(Phe) + 13 Pro-tRNA(Pro) + 26 Ser-tRNA(Ser) + 7 Thr-tRNA(Thr) + 18 Asp-tRNA(Asp) + 9 s_0428 + 23 s_0748 -> 1086 H+ + 543 ADP + 1086 phosphate + 543 GDP + 17 tRNA(Val), cytoplasmic + 18 tRNA(Ile), cytoplasmic + 28 tRNA(Leu), cytoplasmic + 2 tRNA(Trp), cytoplasmic + 9 tRNA(Met), cytoplasmic + tRNA(Cys), cytoplasmic + 6 tRNA(His), cytoplasmic + 9 tRNA(Tyr), cytoplasmic + 9 tRNA(Ala), cytoplasmic + 18 tRNA(Asn), cytoplasmic + 15 tRNA(Gln), cytoplasmic + 12 tRNA(Gly), cytoplasmic + 17 tRNA(Lys), cytoplasmic + 14 tRNA(Phe), cytoplasmic + 13 tRNA(Pro), cytoplasmic + 26 tRNA(Ser), cytoplasmic + 7 tRNA(Thr), cytoplasmic + 18 tRNA(Asp), cytoplasmic + 9 s_1583 + 23 s_1591 + KLMA 60239 peptide  (cytoplasm)

16256. r_KLMA_60272_peptide_translation
   1405 ATP + 2810 H2O + 1405 GTP + 37 Val-tRNA(Val) + 48 Ile-tRNA(Ile) + 65 Leu-tRNA(Leu) + 10 Trp-tRNA(Trp) + 15 Met-tRNA(Met) + 7 Cys-tRNA(Cys) + 19 His-tRNA(His) + 34 Tyr-tRNA(Tyr) + 25 Ala-tRNA(Ala) + 26 Asn-tRNA(Asn) + 14 Gln-tRNA(Gln) + 40 Gly-tRNA(Gly) + 65 Lys-tRNA(Lys) + 30 Phe-tRNA(Phe) + 27 Pro-tRNA(Pro) + 64 Ser-tRNA(Ser) + 42 Thr-tRNA(Thr) + 63 Asp-tRNA(Asp) + 27 s_0428 + 44 s_0748 -> 2810 H+ + 1405 ADP + 2810 phosphate + 1405 GDP + 37 tRNA(Val), cytoplasmic + 48 tRNA(Ile), cytoplasmic + 65 tRNA(Leu), cytoplasmic + 10 tRNA(Trp), cytoplasmic + 15 tRNA(Met), cytoplasmic + 7 tRNA(Cys), cytoplasmic + 19 tRNA(His), cytoplasmic + 34 tRNA(Tyr), cytoplasmic + 25 tRNA(Ala), cytoplasmic + 26 tRNA(Asn), cytoplasmic + 14 tRNA(Gln), cytoplasmic + 40 tRNA(Gly), cytoplasmic + 65 tRNA(Lys), cytoplasmic + 30 tRNA(Phe), cytoplasmic + 27 tRNA(Pro), cytoplasmic + 64 tRNA(Ser), cytoplasmic + 42 tRNA(Thr), cytoplasmic + 63 tRNA(Asp), cytoplasmic + 27 s_1583 + 44 s_1591 + KLMA 60272 peptide  (cytoplasm)

16257. r_KLMA_60296_peptide_translation
   1953 ATP + 3906 H2O + 1953 GTP + 46 Val-tRNA(Val) + 93 Ile-tRNA(Ile) + 117 Leu-tRNA(Leu) + 15 Trp-tRNA(Trp) + 20 Met-tRNA(Met) + 10 Cys-tRNA(Cys) + 21 His-tRNA(His) + 41 Tyr-tRNA(Tyr) + 47 Ala-tRNA(Ala) + 64 Asn-tRNA(Asn) + 22 Gln-tRNA(Gln) + 36 Gly-tRNA(Gly) + 41 Lys-tRNA(Lys) + 72 Phe-tRNA(Phe) + 43 Pro-tRNA(Pro) + 101 Ser-tRNA(Ser) + 64 Thr-tRNA(Thr) + 52 Asp-tRNA(Asp) + 44 s_0428 + 27 s_0748 -> 3906 H+ + 1953 ADP + 3906 phosphate + 1953 GDP + 46 tRNA(Val), cytoplasmic + 93 tRNA(Ile), cytoplasmic + 117 tRNA(Leu), cytoplasmic + 15 tRNA(Trp), cytoplasmic + 20 tRNA(Met), cytoplasmic + 10 tRNA(Cys), cytoplasmic + 21 tRNA(His), cytoplasmic + 41 tRNA(Tyr), cytoplasmic + 47 tRNA(Ala), cytoplasmic + 64 tRNA(Asn), cytoplasmic + 22 tRNA(Gln), cytoplasmic + 36 tRNA(Gly), cytoplasmic + 41 tRNA(Lys), cytoplasmic + 72 tRNA(Phe), cytoplasmic + 43 tRNA(Pro), cytoplasmic + 101 tRNA(Ser), cytoplasmic + 64 tRNA(Thr), cytoplasmic + 52 tRNA(Asp), cytoplasmic + 44 s_1583 + 27 s_1591 + KLMA 60296 peptide  (cytoplasm)

16258. r_KLMA_60342_peptide_translation
   1047 ATP + 2094 H2O + 1047 GTP + 34 Val-tRNA(Val) + 28 Ile-tRNA(Ile) + 50 Leu-tRNA(Leu) + 4 Trp-tRNA(Trp) + 16 Met-tRNA(Met) + 9 Cys-tRNA(Cys) + 14 His-tRNA(His) + 15 Tyr-tRNA(Tyr) + 27 Ala-tRNA(Ala) + 38 Asn-tRNA(Asn) + 17 Gln-tRNA(Gln) + 33 Gly-tRNA(Gly) + 30 Lys-tRNA(Lys) + 15 Phe-tRNA(Phe) + 18 Pro-tRNA(Pro) + 61 Ser-tRNA(Ser) + 37 Thr-tRNA(Thr) + 23 Asp-tRNA(Asp) + 25 s_0428 + 29 s_0748 -> 2094 H+ + 1047 ADP + 2094 phosphate + 1047 GDP + 34 tRNA(Val), cytoplasmic + 28 tRNA(Ile), cytoplasmic + 50 tRNA(Leu), cytoplasmic + 4 tRNA(Trp), cytoplasmic + 16 tRNA(Met), cytoplasmic + 9 tRNA(Cys), cytoplasmic + 14 tRNA(His), cytoplasmic + 15 tRNA(Tyr), cytoplasmic + 27 tRNA(Ala), cytoplasmic + 38 tRNA(Asn), cytoplasmic + 17 tRNA(Gln), cytoplasmic + 33 tRNA(Gly), cytoplasmic + 30 tRNA(Lys), cytoplasmic + 15 tRNA(Phe), cytoplasmic + 18 tRNA(Pro), cytoplasmic + 61 tRNA(Ser), cytoplasmic + 37 tRNA(Thr), cytoplasmic + 23 tRNA(Asp), cytoplasmic + 25 s_1583 + 29 s_1591 + KLMA 60342 peptide  (cytoplasm)

16259. r_KLMA_60344_peptide_translation
   1157 ATP + 2314 H2O + 1157 GTP + 32 Val-tRNA(Val) + 42 Ile-tRNA(Ile) + 74 Leu-tRNA(Leu) + 3 Trp-tRNA(Trp) + 10 Met-tRNA(Met) + 8 Cys-tRNA(Cys) + 10 His-tRNA(His) + 19 Tyr-tRNA(Tyr) + 18 Ala-tRNA(Ala) + 39 Asn-tRNA(Asn) + 33 Gln-tRNA(Gln) + 22 Gly-tRNA(Gly) + 49 Lys-tRNA(Lys) + 28 Phe-tRNA(Phe) + 22 Pro-tRNA(Pro) + 35 Ser-tRNA(Ser) + 30 Thr-tRNA(Thr) + 41 Asp-tRNA(Asp) + 23 s_0428 + 40 s_0748 -> 2314 H+ + 1157 ADP + 2314 phosphate + 1157 GDP + 32 tRNA(Val), cytoplasmic + 42 tRNA(Ile), cytoplasmic + 74 tRNA(Leu), cytoplasmic + 3 tRNA(Trp), cytoplasmic + 10 tRNA(Met), cytoplasmic + 8 tRNA(Cys), cytoplasmic + 10 tRNA(His), cytoplasmic + 19 tRNA(Tyr), cytoplasmic + 18 tRNA(Ala), cytoplasmic + 39 tRNA(Asn), cytoplasmic + 33 tRNA(Gln), cytoplasmic + 22 tRNA(Gly), cytoplasmic + 49 tRNA(Lys), cytoplasmic + 28 tRNA(Phe), cytoplasmic + 22 tRNA(Pro), cytoplasmic + 35 tRNA(Ser), cytoplasmic + 30 tRNA(Thr), cytoplasmic + 41 tRNA(Asp), cytoplasmic + 23 s_1583 + 40 s_1591 + KLMA 60344 peptide  (cytoplasm)

16260. r_KLMA_60372_peptide_translation
   1807 ATP + 3614 H2O + 1807 GTP + 48 Val-tRNA(Val) + 74 Ile-tRNA(Ile) + 112 Leu-tRNA(Leu) + 4 Trp-tRNA(Trp) + 17 Met-tRNA(Met) + 14 Cys-tRNA(Cys) + 14 His-tRNA(His) + 29 Tyr-tRNA(Tyr) + 34 Ala-tRNA(Ala) + 57 Asn-tRNA(Asn) + 31 Gln-tRNA(Gln) + 18 Gly-tRNA(Gly) + 90 Lys-tRNA(Lys) + 36 Phe-tRNA(Phe) + 33 Pro-tRNA(Pro) + 73 Ser-tRNA(Ser) + 44 Thr-tRNA(Thr) + 74 Asp-tRNA(Asp) + 23 s_0428 + 78 s_0748 -> 3614 H+ + 1807 ADP + 3614 phosphate + 1807 GDP + 48 tRNA(Val), cytoplasmic + 74 tRNA(Ile), cytoplasmic + 112 tRNA(Leu), cytoplasmic + 4 tRNA(Trp), cytoplasmic + 17 tRNA(Met), cytoplasmic + 14 tRNA(Cys), cytoplasmic + 14 tRNA(His), cytoplasmic + 29 tRNA(Tyr), cytoplasmic + 34 tRNA(Ala), cytoplasmic + 57 tRNA(Asn), cytoplasmic + 31 tRNA(Gln), cytoplasmic + 18 tRNA(Gly), cytoplasmic + 90 tRNA(Lys), cytoplasmic + 36 tRNA(Phe), cytoplasmic + 33 tRNA(Pro), cytoplasmic + 73 tRNA(Ser), cytoplasmic + 44 tRNA(Thr), cytoplasmic + 74 tRNA(Asp), cytoplasmic + 23 s_1583 + 78 s_1591 + KLMA 60372 peptide  (cytoplasm)

16261. r_KLMA_60380_peptide_translation
   383 ATP + 766 H2O + 383 GTP + 13 Val-tRNA(Val) + 15 Ile-tRNA(Ile) + 16 Leu-tRNA(Leu) + Trp-tRNA(Trp) + 9 Met-tRNA(Met) + Cys-tRNA(Cys) + 3 His-tRNA(His) + 8 Tyr-tRNA(Tyr) + 10 Ala-tRNA(Ala) + 16 Asn-tRNA(Asn) + 7 Gln-tRNA(Gln) + 12 Gly-tRNA(Gly) + 9 Lys-tRNA(Lys) + 12 Phe-tRNA(Phe) + 7 Pro-tRNA(Pro) + 19 Ser-tRNA(Ser) + 9 Thr-tRNA(Thr) + 9 Asp-tRNA(Asp) + 6 s_0428 + 9 s_0748 -> 766 H+ + 383 ADP + 766 phosphate + 383 GDP + 13 tRNA(Val), cytoplasmic + 15 tRNA(Ile), cytoplasmic + 16 tRNA(Leu), cytoplasmic + tRNA(Trp), cytoplasmic + 9 tRNA(Met), cytoplasmic + tRNA(Cys), cytoplasmic + 3 tRNA(His), cytoplasmic + 8 tRNA(Tyr), cytoplasmic + 10 tRNA(Ala), cytoplasmic + 16 tRNA(Asn), cytoplasmic + 7 tRNA(Gln), cytoplasmic + 12 tRNA(Gly), cytoplasmic + 9 tRNA(Lys), cytoplasmic + 12 tRNA(Phe), cytoplasmic + 7 tRNA(Pro), cytoplasmic + 19 tRNA(Ser), cytoplasmic + 9 tRNA(Thr), cytoplasmic + 9 tRNA(Asp), cytoplasmic + 6 s_1583 + 9 s_1591 + KLMA 60380 peptide  (cytoplasm)